Cardiolipin Biosynthesis CL(10:0/12:0/12:0/28:1(9Z)) (SMP0002949, PW003747)

Organism: Saccharomyces cerevisiae
Category: Metabolite Pathway / Metabolic

Description
The biosynthesis of cardiolipin (CL) begins in the endoplasmic reticulum. Glycerone phosphate interacts with an NADPH resulting in the release of NADP and glycerol 3-phosphate. Glycerol 3-phosphate reacts with glycerol-3-phosphate O-acyltransferase resulting in the release of 1-acyl-sn-glycerol 3-phosphate (lysophosphatidic acid or LysoPA). The resulting compound reacts with an acyl-CoA via lysophosphatidate acyltransferase, resulting in the release of a phosphatidic acid (PA or 1,2-diacyl-sn-glycerol 3-phosphate). Phosphatidic acid is transported to the mitochondrial outer membrane. Once in, it gets transported into the mitochondrial inner membrane. The phosphatidic acid reacts with cytidine triphosphate through a phosphatidate cytidyltransferase resulting in the release of a CDP-diacylglycerol (CDP-DG). The resulting compound reacts with a glycerol 3-phosphate through a CDP-diacylglycerol-glycerol-3-phosphate 3-phosphatidyltransferase resulting in the release of cytidine monophosphate and phosphatidylglycerophosphate (PGP). PGP reacts with phosphatidylglycerophosphatase GEP4 resulting in the release of phosphatidylglycerol (PG). PG reacts with a CDP-DG through a cardiolipin synthase resulting in the release of CL and cytidine monophosphate. Cardiolipin remodelling begins with the removal of an acyl chain to form 1-monolysocardiolipin (1-MLCL) via the lipase Cld1p. This is followed by the enzyme Taz1p transferring an acyl chain from a phospholipid (e.g. phosphatidylcholine) to reform cardiolipin.

Proteins
Glycerol-3-phosphate O-acyltransferase 2 (GPT2, P36148); Glycerol-3-phosphate O-acyltransferase 1 (SCT1, P32784); acyl-CoA:lyso-phospholipid acyltransferase (ALE1, Q08548); Probable 1-acyl-sn-glycerol-3-phosphate acyltransferase (SLC1, P33333); Lipase 4 (TGL4, P36165); Lysophosphatidic acid:oleoyl-CoA acyltransferase 1 (LOA1, Q06508); Lipase 5 (TGL5, Q12043); CDP-diacylglycerol--glycerol-3-phosphate 3-phosphatidyltransferase (PGS1, P25578); Phosphatidate cytidylyltransferase, mitochondrial (TAM41, P53230); Phosphatidylglycerophosphatase GEP4, mitochondrial (GEP4, P38812); Protein UPS1, mitochondrial (UPS1, Q05776); Mitochondrial distribution and morphology protein 34 (MDM34, P53083); Phosphatidate cytidylyltransferase (CDS1, P38221); Mitochondrial distribution and morphology protein 35 (MDM35, O60200); Maintenance of mitochondrial morphology protein 1 (MMM1, P41800); Mitochondrial distribution and morphology protein 10 (MDM10, P18409); Mitochondrial distribution and morphology protein 12 (MDM12, Q92328); Cardiolipin synthase (CMP-forming) (CRD1, Q07560); lipase Cldp1 (CENPK1137D_3078, N1P9W4); transacylase Taz1p (CENPK1137D_1833, N1NWI7)

Metabolites
(2E)-Hexadecenoyl-CoA; 1-MLCL(0:0/10:0/12:0/12:0); 1-palmitoylglycerol 3-phosphate; 2-MLCL(10:0/12:0/12:0/0:0); CDP-DG(10:0/12:0); CDP-DG(12:0/28:1(9Z)); CL(10:0/12:0/12:0/28:1(9Z)); Coenzyme A; Cytidine monophosphate; Cytidine triphosphate; Glycerol 3-phosphate; Glycerone phosphate; Hydrogen Ion; NADP; NADPH; PA(10:0/12:0); PG(16:0/16:0); PGP(16:0/16:0); Palmityl-CoA; Phosphate; Pyrophosphate; Water

Steps
1. Hydrogen Ion + Glycerone phosphate + NADPH => NADP + Glycerol 3-phosphate
2. (2E)-Hexadecenoyl-CoA + Glycerol 3-phosphate => Coenzyme A + 1-palmitoylglycerol 3-phosphate; catalysed by Glycerol-3-phosphate O-acyltransferase (GPT2, SCT1)
3. Palmityl-CoA + 1-palmitoylglycerol 3-phosphate => Coenzyme A + PA(10:0/12:0); catalysed by oleoyl-CoA: lysophosphatidate acyltransferase (LOA1, ALE1, TGL4, SLC1, TGL5)
4. Transport: PA(10:0/12:0) [Endoplasmic Reticulum] => PA(10:0/12:0) [Mitochondrial Outer Membrane]; transporter: ERMES COMPLEX (MMM1, MDM12, MDM10, MDM34)
5. Transport: PA(10:0/12:0) [Mitochondrial Outer Membrane] => PA(10:0/12:0) [Inner Membrane]; transporter: Ups1/Mdm35p heterodimer (UPS1, MDM35)
6. PA(10:0/12:0) + Cytidine triphosphate + Hydrogen Ion => CDP-DG(10:0/12:0) + Pyrophosphate; catalysed by Phosphatidate cytidylyltransferase (CDS1, TAM41); EC 2.7.7.41
7. CDP-DG(10:0/12:0) + Glycerol 3-phosphate => Cytidine monophosphate + PGP(16:0/16:0) + Hydrogen Ion; catalysed by CDP-diacylglycerol--glycerol-3-phosphate 3-phosphatidyltransferase (PGS1); EC 2.7.8.5
8. Water + PGP(16:0/16:0) => PG(16:0/16:0) + Phosphate; catalysed by Phosphatidylglycerophosphatase GEP4, mitochondrial (GEP4); EC 3.1.3.27
9. CDP-DG(12:0/28:1(9Z)) + PG(16:0/16:0) => Cytidine monophosphate + CL(10:0/12:0/12:0/28:1(9Z)) + Hydrogen Ion; catalysed by Cardiolipin synthase (CMP-forming) (CRD1); EC 2.7.8.41
10. CL(10:0/12:0/12:0/28:1(9Z)) => CL(10:0/12:0/12:0/28:1(9Z)) (the change is not specified)
11. CL(10:0/12:0/12:0/28:1(9Z)) => 1-MLCL(0:0/10:0/12:0/12:0); catalysed by lipase Cldp1 (CENPK1137D_3078)
12. 1-MLCL(0:0/10:0/12:0/12:0) => 2-MLCL(10:0/12:0/12:0/0:0)
13. 2-MLCL(10:0/12:0/12:0/0:0) => 2-MLCL(10:0/12:0/12:0/0:0) (the change is not specified)
14. 2-MLCL(10:0/12:0/12:0/0:0) => CL(10:0/12:0/12:0/28:1(9Z)); catalysed by transacylase Taz1p (CENPK1137D_1833)

References
PMID 8196651, PMID 7961476, PMID 15210723, PMID 7476212, PMID 8789261, PMID 9169874, PMID 11544256, PMID 8196765, PMID 24374639, PMID 7608137, PMID 1332308, PMID 8972579, PMID 8203164